Tetracycline biosynthesis in Isosphaera pallida (strain ATCC 43644 / DSM 9630 / IS1B)
Subsystem of Path2Models BMID000000140640, a genome-scale metabolic model of Isosphaera pallida (strain ATCC 43644 / DSM 9630 / IS1B). It holds 1 reaction and 4 genes.
The model assigns no subsystems; reactions are grouped by the KEGG pathway of their KEGG reaction, so a group may be only a fragment of its pathway. Arrows are two-way because the pipeline did not curate directions.

1. Acetyl-CoA:carbon-dioxide ligase (ADP-forming), EC 6.4.1.2
   H(+) + malonyl-CoA(5-) + ADP + phosphate <-> acetyl-CoA(4-) + ATP + bicarbonate  (intracellular)
   Genes: Isop_1187 or Isop_2167 or Isop_2168 or Isop_3515

Genes: Isop_1187, Isop_2167, Isop_2168, Isop_3515